A KEGG organism pathway
Organism: Burkholderia sp. HB1 (Prokaryotes > Bacteria > Betaproteobacteria > Burkholderia) (part 9 of 11)
Genes are placed on KEGG's reference pathway by orthology. The organism may not use every step.

Further reactions:
* CDP <=> CMP. ATP + CMP <=> ADP + CDP (R00512, EC 2.7.4.25). Catalysed by CMP/dCMP kinase: AC233_13500.
* dCTP <=> dUTP. dCTP + H2O <=> dUTP + Ammonia (R02325, EC 3.5.4.13). Catalysed by dCTP deaminase: dcd (AC233_03840).
* dUDP <=> dUMP. ATP + dUMP <=> ADP + dUDP (R02098, EC 2.7.4.9). Catalysed by dTMP kinase: tmk.
* D-Lysine <=> 6-Amino-2-oxohexanoate. D-Lysine + 2-Oxo acid <=> 6-Amino-2-oxohexanoate + D-Amino acid (R02851, EC 2.6.1.21). Catalysed by D-alanine transaminase: AC233_01345.
* L-Pipecolate <=> Delta1-Piperideine-2-carboxylate. L-Pipecolate + NAD+ <=> Delta1-Piperideine-2-carboxylate + NADH + H+ (R02201, EC 1.5.1.1). Catalysed by 1-piperideine-2-carboxylate/1-pyrroline-2-carboxylate reductase [NAD(P)H]: AC233_30570.
* L-Serine <=> D-Serine (R00589, EC 5.1.1.10). Catalysed by amino-acid racemase: AC233_11835.
* L-Serine <=> Dehydroalanine. L-Serine <=> Dehydroalanine + H2O (R00590, EC 4.3.1.17). Catalysed by L-serine dehydratase: AC233_17585, AC233_33400.
* L-Serine <=> 5,10-Methylenetetrahydromethanopterin. L-Serine + 5,6,7,8-Tetrahydromethanopterin <=> 5,10-Methylenetetrahydromethanopterin + Glycine + H2O (R09099, EC 2.1.2.1). Catalysed by glycine hydroxymethyltransferase: glyA.
* D-Glycerate <=> 2-Hydroxy-3-oxopropanoate. D-Glycerate + NAD+ <=> 2-Hydroxy-3-oxopropanoate + NADH + H+ (R01745, EC 1.1.1.60). Catalysed by 2-hydroxy-3-oxopropionate reductase: AC233_07245, AC233_30360.
* D-Glycerate <=> 2-Hydroxy-3-oxopropanoate. D-Glycerate + NADP+ <=> 2-Hydroxy-3-oxopropanoate + NADPH + H+ (R01747, EC 1.1.1.60). Catalysed by 2-hydroxy-3-oxopropionate reductase: AC233_07245, AC233_30360.
* N-Acetyl-D-glucosamine <=> N-Acetyl-alpha-D-glucosamine 1-phosphate. N-Acetyl-D-glucosamine + ATP <=> N-Acetyl-alpha-D-glucosamine 1-phosphate + ADP (R08968, EC 2.7.1.162, 2.7.1.-). Catalysed by N-acetylmuramate 1-kinase: AC233_02170.
* Chitobiose <=> N-Acetyl-D-glucosamine. Chitobiose + H2O <=> 2 N-Acetyl-D-glucosamine (R00022, EC 3.2.1.52). Catalysed by beta-N-acetylhexosaminidase: AC233_12995.
* Uroporphyrinogen I <=> Coproporphyrinogen I. Uroporphyrinogen I <=> Coproporphyrinogen I + 4 CO2 (R04972, EC 4.1.1.37). Catalysed by uroporphyrinogen decarboxylase: AC233_17610.
* Protoporphyrin <=> Magnesium protoporphyrin. ATP + Protoporphyrin + Magnesium cation + H2O <=> ADP + Orthophosphate + Magnesium protoporphyrin + 2 H+ (R03877, EC 6.6.1.1). Catalysed by magnesium chelatase subunit I: AC233_33285.
* Heme <=> Heme O. Heme + H2O + trans,trans-Farnesyl diphosphate <=> Heme O + Diphosphate (R07411, EC 2.5.1.141). Catalysed by heme o synthase: AC233_01620.
* Heme O <=> Heme A. Heme O + H2O + 2 Acceptor <=> Heme A + 2 Reduced acceptor (R07412, EC 1.17.99.9). Catalysed by heme a synthase: AC233_01615.
* L-Proline <=> 1-Pyrroline-2-carboxylate. L-Proline + NAD+ <=> 1-Pyrroline-2-carboxylate + NADH + H+ (R01246, EC 1.5.1.1). Catalysed by 1-piperideine-2-carboxylate/1-pyrroline-2-carboxylate reductase [NAD(P)H]: AC233_30570.
* L-Proline <=> 1-Pyrroline-2-carboxylate. L-Proline + NADP+ <=> 1-Pyrroline-2-carboxylate + NADPH + H+ (R01249, EC 1.5.1.1). Catalysed by 1-piperideine-2-carboxylate/1-pyrroline-2-carboxylate reductase [NAD(P)H]: AC233_30570.
* L-Proline <=> Hydroxyproline. L-Proline + 2-Oxoglutarate + Oxygen <=> Hydroxyproline + Succinate + CO2 (R01252, EC 1.14.11.2). Catalysed by prolyl 4-hydroxylase: AC233_20595.
* Hydroxyproline <=> L-1-Pyrroline-3-hydroxy-5-carboxylate. Hydroxyproline + NAD+ <=> L-1-Pyrroline-3-hydroxy-5-carboxylate + NADH + H+ (R03291, EC 1.5.1.2). Catalysed by pyrroline-5-carboxylate reductase: AC233_02375.
* Hydroxyproline <=> L-1-Pyrroline-3-hydroxy-5-carboxylate. Hydroxyproline + NADP+ <=> L-1-Pyrroline-3-hydroxy-5-carboxylate + NADPH + H+ (R03293, EC 1.5.1.2). Catalysed by pyrroline-5-carboxylate reductase: AC233_02375.
* alpha-D-Ribose 1-phosphate <=> D-Ribose 5-phosphate (R01057, EC 5.4.2.2). Catalysed by phosphomannomutase / phosphoglucomutase: AC233_03445.
* UMP <=> UTP. UTP + H2O <=> UMP + Diphosphate (R00662, EC 3.6.1.-). Catalysed by nucleoside triphosphate pyrophosphatase: AC233_05130; UTP pyrophosphatase: AC233_11970.
* UMP <=> Uridine. UMP + H2O <=> Uridine + Orthophosphate (R00963, EC 3.1.3.5). Catalysed by 5'-nucleotidase: AC233_02000; 5'/3'-nucleotidase: AC233_07525.
* UMP <=> Uracil. UMP + Diphosphate <=> Uracil + 5-Phospho-alpha-D-ribose 1-diphosphate (R00966, EC 2.4.2.9). Catalysed by uracil phosphoribosyltransferase: AC233_05165; pyrimidine operon attenuation protein / uracil phosphoribosyltransferase: AC233_03200.
* Thiamin diphosphate <=> Thiamin monophosphate. Thiamin diphosphate + H2O <=> Thiamin monophosphate + Orthophosphate (R00615, EC 3.6.1.-). Catalysed by ribosome biogenesis GTPase / thiamine phosphate phosphatase: AC233_13340.
* Thiamin diphosphate <=> Thiamin triphosphate. Thiamin diphosphate + ADP <=> Thiamin triphosphate + AMP (R11319, EC 2.7.4.3). Catalysed by adenylate kinase: AC233_14490.
* 1-Phosphatidyl-D-myo-inositol <=> Inositol 1-phosphate. 1-Phosphatidyl-D-myo-inositol + H2O <=> Inositol 1-phosphate + 1,2-Diacyl-sn-glycerol (R03332, EC 3.1.4.3). Catalysed by phospholipase C: AC233_12280, AC233_26495, AC233_27155, AC233_29305, AC233_33355.
* Inositol 1-phosphate <=> myo-Inositol. Inositol 1-phosphate + H2O <=> myo-Inositol + Orthophosphate (R01185, EC 3.1.3.25). Catalysed by myo-inositol-1(or 4)-monophosphatase: AC233_11415.
* myo-Inositol <=> 2,4,6/3,5-Pentahydroxycyclohexanone. myo-Inositol + NAD+ <=> 2,4,6/3,5-Pentahydroxycyclohexanone + NADH + H+ (R01183, EC 1.1.1.18). Catalysed by myo-inositol 2-dehydrogenase / D-chiro-inositol 1-dehydrogenase: AC233_12555, AC233_12560, AC233_32360.
* 2,4,6/3,5-Pentahydroxycyclohexanone <=> 3D-3,5/4-Trihydroxycyclohexane-1,2-dione. 2,4,6/3,5-Pentahydroxycyclohexanone <=> 3D-3,5/4-Trihydroxycyclohexane-1,2-dione + H2O (R02782, EC 4.2.1.44). Catalysed by inosose dehydratase: AC233_12595.
* 3D-3,5/4-Trihydroxycyclohexane-1,2-dione <=> 5-Deoxy-D-glucuronate. 3D-3,5/4-Trihydroxycyclohexane-1,2-dione + H2O <=> 5-Deoxy-D-glucuronate (R08603, EC 3.7.1.22). Catalysed by 3D-(3,5/4)-trihydroxycyclohexane-1,2-dione acylhydrolase (decyclizing): AC233_12590.
* 5-Deoxy-D-glucuronate <=> 2-Deoxy-5-keto-D-gluconic acid (R08503, EC 5.3.1.30). Catalysed by 5-deoxy-glucuronate isomerase: AC233_12600.
* Menaquinone <=> Menaquinol. Menaquinone + H+ + NADH <=> Menaquinol + NAD+ (R02964, EC 1.6.5.2). Catalysed by NAD(P)H dehydrogenase (quinone): AC233_23595; NAD(P)H dehydrogenase (quinone): AC233_12470.
* 4-Hydroxybenzaldehyde <=> 4-Cresol. 4-Cresol + 4 Oxidized azurin + H2O <=> 4-Hydroxybenzaldehyde + 4 Reduced azurin + 4 H+ (R02675, EC 1.17.9.1). Catalysed by 4-cresol dehydrogenase (hydroxylating) flavoprotein subunit: AC233_09285.
* 4-Hydroxybenzoate <=> 3,4-Dihydroxybenzoate. 4-Hydroxybenzoate + Oxygen + NADPH + H+ <=> 3,4-Dihydroxybenzoate + NADP+ + H2O (R01298, EC 1.14.13.2). Catalysed by p-hydroxybenzoate 3-monooxygenase: AC233_08670.
* 2-Polyprenyl-6-methoxyphenol <=> 2-Polyprenyl-6-methoxy-1,4-benzoquinone. 2-Polyprenyl-6-methoxyphenol + Oxygen <=> 2-Polyprenyl-6-methoxy-1,4-benzoquinone + H2O (R08773, EC 1.14.13.-). Catalysed by 2-octaprenyl-6-methoxyphenol hydroxylase: AC233_15170.
* 2-Polyprenyl-6-methoxy-1,4-benzoquinone <=> 2-Polyprenyl-3-methyl-6-methoxy-1,4-benzoquinone. 2-Polyprenyl-6-methoxy-1,4-benzoquinone + S-Adenosyl-L-methionine <=> 2-Polyprenyl-3-methyl-6-methoxy-1,4-benzoquinone + S-Adenosyl-L-homocysteine (R08774). Catalysed by demethylmenaquinone methyltransferase / 2-methoxy-6-polyprenyl-1,4-benzoquinol methylase: AC233_02050.
* 2-Polyprenyl-3-methyl-6-methoxy-1,4-benzoquinone <=> 2-Polyprenyl-3-methyl-5-hydroxy-6-methoxy-1,4-benzoquinone. 2-Polyprenyl-3-methyl-6-methoxy-1,4-benzoquinone + Reduced acceptor + Oxygen <=> 2-Polyprenyl-3-methyl-5-hydroxy-6-methoxy-1,4-benzoquinone + Acceptor + H2O (R08775, EC 1.14.13.-). Catalysed by 3-demethoxyubiquinol 3-hydroxylase: AC233_15840.
* Links Ubiquinol and Ubiquinone. 2 Ubiquinol + Oxygen + 4 H+ <=> 2 Ubiquinone + 2 H2O + 4 H+ (R11325, EC 7.1.1.7). Catalysed by cytochrome bd ubiquinol oxidase subunit I: AC233_23190, AC233_30335; cytochrome bd ubiquinol oxidase subunit II: AC233_23195, AC233_30330.
* Links Ubiquinol and Ubiquinone. 2 Ubiquinol + Oxygen + 8 H+ <=> 2 Ubiquinone + 2 H2O + 8 H+ (R11335, EC 7.1.1.3). Catalysed by cytochrome o ubiquinol oxidase subunit II: AC233_22855; cytochrome o ubiquinol oxidase subunit I: AC233_22850.
* meso-2,6-Diaminoheptanedioate <=> UDP-N-acetylmuramoyl-L-alanyl-gamma-D-glutamyl-meso-2,6-diaminopimelate. ATP + UDP-N-acetylmuramoyl-L-alanyl-D-glutamate + meso-2,6-Diaminoheptanedioate <=> ADP + Orthophosphate + UDP-N-acetylmuramoyl-L-alanyl-gamma-D-glutamyl-meso-2,6-diaminopimelate (R02788, EC 6.3.2.13). Catalysed by UDP-N-acetylmuramoyl-L-alanyl-D-glutamate--2,6-diaminopimelate ligase: AC233_15815.
* UDP-N-acetylmuramoyl-L-alanyl-gamma-D-glutamyl-meso-2,6-diaminopimelate <=> UDP-N-acetylmuramoyl-L-alanyl-D-glutamyl-6-carboxy-L-lysyl-D-alanyl-D-alanine. ATP + UDP-N-acetylmuramoyl-L-alanyl-gamma-D-glutamyl-meso-2,6-diaminopimelate + D-Alanyl-D-alanine <=> ADP + Orthophosphate + UDP-N-acetylmuramoyl-L-alanyl-D-glutamyl-6-carboxy-L-lysyl-D-alanyl-D-alanine (R04617, EC 6.3.2.10). Catalysed by UDP-N-acetylmuramoyl-tripeptide--D-alanyl-D-alanine ligase: AC233_15810.
* UDP-N-acetylmuramoyl-L-alanyl-D-glutamyl-6-carboxy-L-lysyl-D-alanyl-D-alanine <=> Undecaprenyl-diphospho-N-acetylmuramoyl-L-alanyl-D-glutamyl-meso-2,6-diaminopimeloyl-D-alanyl-D-alanine. UDP-N-acetylmuramoyl-L-alanyl-D-glutamyl-6-carboxy-L-lysyl-D-alanyl-D-alanine + di-trans,poly-cis-Undecaprenyl phosphate <=> UMP + Undecaprenyl-diphospho-N-acetylmuramoyl-L-alanyl-D-glutamyl-meso-2,6-diaminopimeloyl-D-alanyl-D-alanine (R05630, EC 2.7.8.13). Catalysed by phospho-N-acetylmuramoyl-pentapeptide-transferase: AC233_15805.
* Undecaprenyl-diphospho-N-acetylmuramoyl-L-alanyl-D-glutamyl-meso-2,6-diaminopimeloyl-D-alanyl-D-alanine <=> Undecaprenyl-diphospho-N-acetylmuramoyl-(N-acetylglucosamine)-L-alanyl-D-glutamyl-meso-2,6-diaminopimeloyl-D-alanyl-D-alanine. Undecaprenyl-diphospho-N-acetylmuramoyl-L-alanyl-D-glutamyl-meso-2,6-diaminopimeloyl-D-alanyl-D-alanine + UDP-N-acetyl-alpha-D-glucosamine <=> Undecaprenyl-diphospho-N-acetylmuramoyl-(N-acetylglucosamine)-L-alanyl-D-glutamyl-meso-2,6-diaminopimeloyl-D-alanyl-D-alanine + UDP (R05032, EC 2.4.1.227). Catalysed by UDP-N-acetylglucosamine--N-acetylmuramyl-(pentapeptide) pyrophosphoryl-undecaprenol N-acetylglucosamine transferase: AC233_15790.
* Sucrose <=> D-Glucose + D-Fructose. Sucrose + H2O <=> D-Fructose + D-Glucose (R00801, EC 3.2.1.20). Catalysed by alpha-glucosidase: AC233_10160, AC233_20035.
* alpha,alpha-Trehalose <=> D-Glucose. alpha,alpha-Trehalose + H2O <=> 2 D-Glucose (R00010, EC 3.2.1.28). Catalysed by alpha,alpha-trehalase: AC233_20375.
* UDP-glucose <=> alpha,alpha'-Trehalose 6-phosphate. UDP-glucose + alpha-D-Glucose 6-phosphate <=> UDP + alpha,alpha'-Trehalose 6-phosphate (R02737, EC 2.4.1.15). Catalysed by trehalose 6-phosphate synthase: AC233_04300, AC233_08090, AC233_12905.
* alpha,alpha'-Trehalose 6-phosphate <=> alpha,alpha-Trehalose. alpha,alpha'-Trehalose 6-phosphate + H2O <=> alpha,alpha-Trehalose + Orthophosphate (R02778, EC 3.1.3.12). Catalysed by trehalose 6-phosphate phosphatase: AC233_12910.
* UDP-glucose <=> Cellulose. UDP-glucose + Cellulose <=> UDP + Cellulose (R02889, EC 2.4.1.12). Catalysed by cellulose synthase (UDP-forming): AC233_03410.
* Cellobiose <=> D-Glucose. Cellobiose + H2O <=> 2 D-Glucose (R00306, EC 3.2.1.21). Catalysed by beta-glucosidase: AC233_21725.
* Cellodextrin <=> Cellobiose. Cellodextrin + (n-2) H2O <=> (n-2) D-Glucose + Cellobiose (R02887, EC 3.2.1.21). Catalysed by beta-glucosidase: AC233_21725.
* beta-D-Glucoside <=> D-Glucose. beta-D-Glucoside + H2O <=> D-Glucose + ROH (R03527, EC 3.2.1.21). Catalysed by beta-glucosidase: AC233_21725.
* D-Glucuronolactone <=> D-Glucarate. D-Glucuronolactone + NAD+ + 2 H2O <=> D-Glucarate + NADH + H+ (R02957, EC 1.2.1.3). Catalysed by aldehyde dehydrogenase (NAD+): AC233_04160, AC233_08555, AC233_09055, AC233_23795, AC233_24115, AC233_24370.
* D-Glucarate <=> 5-Dehydro-4-deoxy-D-glucarate. D-Glucarate <=> 5-Dehydro-4-deoxy-D-glucarate + H2O (R02752, EC 4.2.1.40). Catalysed by glucarate dehydratase: AC233_05115, gudD (AC233_27265).
* 5-Dehydro-4-deoxy-D-glucarate <=> 2,5-Dioxopentanoate. 5-Dehydro-4-deoxy-D-glucarate <=> 2,5-Dioxopentanoate + H2O + CO2 (R02279, EC 4.2.1.41). Catalysed by 5-dehydro-4-deoxyglucarate dehydratase: AC233_27270, AC233_30385.
* 2,5-Dioxopentanoate <=> 2-Oxoglutarate. 2,5-Dioxopentanoate + NAD+ + H2O <=> 2-Oxoglutarate + NADH + H+ (R11768, EC 1.2.1.-). Catalysed by alpha-ketoglutaric semialdehyde dehydrogenase: AC233_17950.
* 5-Dehydro-4-deoxy-D-glucarate <=> 2-Hydroxy-3-oxopropanoate. 5-Dehydro-4-deoxy-D-glucarate <=> Pyruvate + 2-Hydroxy-3-oxopropanoate (R02754, EC 4.1.2.20). Catalysed by 2-dehydro-3-deoxyglucarate aldolase: AC233_00540, AC233_30365.
* D-Glucarate <=> 2-Dehydro-3-deoxy-D-glucarate. D-Glucarate <=> 2-Dehydro-3-deoxy-D-glucarate + H2O (R08056, EC 4.2.1.40). Catalysed by glucarate dehydratase: AC233_05115, gudD.
* 2-Dehydro-3-deoxy-L-arabinonate <=> 2,5-Dioxopentanoate. 2-Dehydro-3-deoxy-L-arabinonate <=> 2,5-Dioxopentanoate + H2O (R02278, EC 4.2.1.43). Catalysed by 2-keto-3-deoxy-L-arabinonate dehydratase: AC233_29080.
* L-Arabinono-1,4-lactone <=> L-Arabinonate. L-Arabinono-1,4-lactone + H2O <=> L-Arabinonate (R02526, EC 3.1.1.15). Catalysed by L-arabinonolactonase: AC233_15480.
* L-Arabinonate <=> 2-Dehydro-3-deoxy-L-arabinonate. L-Arabinonate <=> 2-Dehydro-3-deoxy-L-arabinonate + H2O (R02522, EC 4.2.1.25). Catalysed by L-arabonate dehydrase: AC233_17970.
* O-Succinyl-L-homoserine <=> L-Homocysteine. O-Succinyl-L-homoserine + Hydrogen sulfide <=> L-Homocysteine + Succinate (R01288, EC 2.5.1.-). Catalysed by O-succinylhomoserine sulfhydrylase: AC233_25380.
* Toluate <=> cis-1,2-Dihydroxy-4-methylcyclohexa-3,5-diene-1-carboxylate. Toluate + Oxygen + NADPH + H+ <=> cis-1,2-Dihydroxy-4-methylcyclohexa-3,5-diene-1-carboxylate + NADP+ (R05291, EC 1.14.12.-). Catalysed by benzoate/toluate 1,2-dioxygenase subunit alpha: AC233_11090; benzoate/toluate 1,2-dioxygenase subunit beta: AC233_11085.
* cis-1,2-Dihydroxy-4-methylcyclohexa-3,5-diene-1-carboxylate <=> 4-Methylcatechol. cis-1,2-Dihydroxy-4-methylcyclohexa-3,5-diene-1-carboxylate + NADP+ <=> 4-Methylcatechol + CO2 + NADPH + H+ (R05293, EC 1.3.1.67). Catalysed by dihydroxycyclohexadiene carboxylate dehydrogenase: AC233_11160.
* Indole-3-acetaldehyde <=> Indole-3-acetate. Indole-3-acetaldehyde + NAD+ + H2O <=> Indole-3-acetate + NADH + H+ (R02678, EC 1.2.1.3). Catalysed by aldehyde dehydrogenase (NAD+): AC233_04160, AC233_08555, AC233_09055, AC233_23795, AC233_24115, AC233_24370.
* L-Tryptophan <=> (Indol-3-yl)acetamide. L-Tryptophan + Oxygen <=> (Indol-3-yl)acetamide + CO2 + H2O (R00679, EC 1.13.12.3). Catalysed by tryptophan 2-monooxygenase: AC233_33840.
* (Indol-3-yl)acetamide <=> Indole-3-acetate. (Indol-3-yl)acetamide + H2O <=> Indole-3-acetate + Ammonia (R03096, EC 3.5.1.4, 3.5.1.-). Catalysed by amidase: AC233_00840, AC233_26725, AC233_28690, AC233_29680; indoleacetamide hydrolase: AC233_21785.
* (Indol-3-yl)acetamide <=> 3-Indoleacetonitrile. (Indol-3-yl)acetamide <=> 3-Indoleacetonitrile + H2O (R04020, EC 4.2.1.84). Catalysed by nitrile hydratase subunit alpha: AC233_09560; nitrile hydratase subunit beta: AC233_09555.
* 3-Indoleacetonitrile <=> Indole-3-acetate. 3-Indoleacetonitrile + 2 H2O <=> Indole-3-acetate + Ammonia (R03093, EC 3.5.5.1). Catalysed by nitrilase: AC233_32630.
* Benzoyl-CoA <=> Benzoate. ATP + Benzoate + CoA <=> AMP + Diphosphate + Benzoyl-CoA (R01422, EC 6.2.1.25). Catalysed by benzoate-CoA ligase: AC233_12265.
* 4-Hydroxybenzoyl-CoA <=> 4-Hydroxybenzoate. 4-Hydroxybenzoyl-CoA + H2O <=> 4-Hydroxybenzoate + CoA (R01301, EC 3.1.2.23). Catalysed by 4-hydroxybenzoyl-CoA thioesterase: AC233_26690.
* Phenylacetyl-CoA <=> Phenylacetic acid. Phenylacetyl-CoA + H2O <=> Phenylacetic acid + CoA (R09840, EC 3.1.2.-). Catalysed by acyl-CoA thioesterase: AC233_15915.
* 3-Oxoadipyl-CoA <=> 3-Oxoadipate. Succinyl-CoA + 3-Oxoadipate <=> Succinate + 3-Oxoadipyl-CoA (R02990, EC 2.8.3.6). Catalysed by 3-oxoadipate CoA-transferase, alpha subunit: AC233_27995; 3-oxoadipate CoA-transferase, beta subunit: AC233_28000.
* 3-Oxoadipate <=> 2-Maleylacetate. 3-Oxoadipate + NAD+ <=> 2-Maleylacetate + NADH + H+ (R02988, EC 1.3.1.32). Catalysed by maleylacetate reductase: AC233_06835, AC233_32380.
* 3-Oxoadipate <=> 2-Maleylacetate. 3-Oxoadipate + NADP+ <=> 2-Maleylacetate + NADPH + H+ (R02989, EC 1.3.1.32). Catalysed by maleylacetate reductase: AC233_06835, AC233_32380.
* 3,4-Dihydroxyphenylacetaldehyde <=> 3,4-Dihydroxyphenylacetate. 3,4-Dihydroxyphenylacetaldehyde + NAD+ + H2O <=> 3,4-Dihydroxyphenylacetate + NADH + H+ (R03300, EC 1.2.1.39). Catalysed by phenylacetaldehyde dehydrogenase: AC233_32495.
* L-Formylkynurenine <=> Formylanthranilate. L-Formylkynurenine + H2O <=> Formylanthranilate + L-Alanine (R03936, EC 3.7.1.3). Catalysed by kynureninase: AC233_14650.
* Formylanthranilate <=> Anthranilate. Formylanthranilate + H2O <=> Formate + Anthranilate (R00988, EC 3.5.1.9). Catalysed by arylformamidase: AC233_14645.
* Anthranilate <=> L-Kynurenine. L-Kynurenine + H2O <=> Anthranilate + L-Alanine (R00987, EC 3.7.1.3). Catalysed by kynureninase: AC233_14650.
* 3-Hydroxyanthranilate <=> Cinnavalininate. 2 3-Hydroxyanthranilate + 4 Oxygen <=> Cinnavalininate + 2 Superoxide + 2 Hydrogen peroxide + 2 H+ (R02670, EC 1.11.1.6). Catalysed by catalase: AC233_02360, AC233_29825.
* Nicotinate D-ribonucleotide <=> Nicotinate. Nicotinate D-ribonucleotide + Diphosphate + ADP + Orthophosphate <=> Nicotinate + 5-Phospho-alpha-D-ribose 1-diphosphate + ATP + H2O + H+ (R01724, EC 6.3.4.21). Catalysed by nicotinate phosphoribosyltransferase: AC233_13180.
* Nicotinate D-ribonucleotide <=> Nicotinate D-ribonucleoside. Nicotinate D-ribonucleotide + H2O <=> Nicotinate D-ribonucleoside + Orthophosphate (R03346, EC 3.1.3.5). Catalysed by 5'-nucleotidase: AC233_02000; 5'/3'-nucleotidase: AC233_07525.
* NAD+ <=> NADP+. ATP + NAD+ <=> ADP + NADP+ (R00104, EC 2.7.1.23). Catalysed by NAD+ kinase: ppnK (AC233_02455).
* NAD+ <=> NADP+. NADPH + NAD+ + H+ <=> NADP+ + NADH + H+ (R13176, EC 7.1.1.1). Catalysed by proton-translocating NAD(P)+ transhydrogenase subunit alpha: AC233_02250, AC233_02255; proton-translocating NAD(P)+ transhydrogenase subunit beta: AC233_02260, AC233_24140.
* dGDP <=> dGTP. dGTP + Pyruvate <=> dGDP + Phosphoenolpyruvate (R01858, EC 2.7.1.40). Catalysed by pyruvate kinase: AC233_14880.
* dGDP <=> dGMP. ATP + dGMP <=> ADP + dGDP (R02090, EC 2.7.4.8). Catalysed by guanylate kinase: AC233_13895.
* dCDP <=> dCMP. ATP + dCMP <=> ADP + dCDP (R01665, EC 2.7.4.25). Catalysed by CMP/dCMP kinase: AC233_13500.
* L-Alanine <=> Pyruvate. L-Alanine + NAD+ + H2O <=> Pyruvate + Ammonia + NADH + H+ (R00396, EC 1.4.1.1). Catalysed by alanine dehydrogenase: AC233_23540.
* L-Alanine <=> L-Aspartate. L-Aspartate <=> L-Alanine + CO2 (R00397, EC 4.1.1.12). Catalysed by aspartate 4-decarboxylase: AC233_02730, AC233_21280.
* L-Alanine <=> D-Alanine (R00401, EC 5.1.1.1). Catalysed by alanine racemase: AC233_10005.
* (1R,6S)-1,6-Dihydroxycyclohexa-2,4-diene-1-carboxylate <=> Benzoate. Benzoate + NADPH + H+ + Oxygen <=> (1R,6S)-1,6-Dihydroxycyclohexa-2,4-diene-1-carboxylate + NADP+ (R05622, EC 1.14.12.10). Catalysed by benzoate/toluate 1,2-dioxygenase subunit alpha: AC233_11090; benzoate/toluate 1,2-dioxygenase subunit beta: AC233_11085.
* 2,3-Dihydroxytoluene <=> 2-Hydroxy-6-keto-2,4-heptadienoate. 2,3-Dihydroxytoluene + Oxygen <=> 2-Hydroxy-6-keto-2,4-heptadienoate (R04089, EC 1.13.11.2). Catalysed by catechol 2,3-dioxygenase: AC233_11205.
* Formylmethanofuran <=> Formate. Formylmethanofuran + H2O <=> Formate + Methanofuran (R08060, EC 1.2.7.12). Catalysed by formylmethanofuran dehydrogenase subunit A: AC233_22155; formylmethanofuran dehydrogenase subunit B: AC233_22150; formylmethanofuran dehydrogenase subunit C: AC233_22165.
* Formate <=> CO2. Formate + NAD+ <=> H+ + CO2 + NADH (R00519, EC 1.17.1.9). Catalysed by formate dehydrogenase major subunit: AC233_13580; formate dehydrogenase iron-sulfur subunit: AC233_13575; formate dehydrogenase subunit delta: AC233_13585; formate dehydrogenase subunit gamma: AC233_13570.
* Formyl-CoA + Oxalate <=> Oxalyl-CoA + Formate. Formyl-CoA + Oxalate <=> Formate + Oxalyl-CoA (R07290, EC 2.8.3.16). Catalysed by formyl-CoA transferase: AC233_24155.
* 5,10-Methenyltetrahydromethanopterin <=> 5,10-Methylenetetrahydromethanopterin. 5,10-Methylenetetrahydromethanopterin + NADP+ <=> 5,10-Methenyltetrahydromethanopterin + NADPH (R08059, EC 1.5.1.-). Catalysed by methylene-tetrahydromethanopterin dehydrogenase: AC233_22015.
* L-Citrulline <=> L-Arginine. L-Arginine + H2O <=> L-Citrulline + Ammonia (R00552, EC 3.5.3.6). Catalysed by arginine deiminase: AC233_31525.
* 4-Guanidinobutanamide <=> 4-Guanidinobutanoate. 4-Guanidinobutanamide + H2O <=> 4-Guanidinobutanoate + Ammonia (R03180, EC 3.5.1.4). Catalysed by amidase: AC233_00840, AC233_26725, AC233_28690, AC233_29680.
* 4-Guanidinobutanoate <=> 4-Aminobutanoate. 4-Guanidinobutanoate + H2O <=> 4-Aminobutanoate + Urea (R01990, EC 3.5.3.7). Catalysed by guanidinobutyrase: AC233_03935.
* L-Arginine <=> D-Arginine (R00567, EC 5.1.1.10). Catalysed by amino-acid racemase: AC233_11835.
* D-Arginine <=> 5-Guanidino-2-oxopentanoate. D-Arginine + 2-Oxo acid <=> 5-Guanidino-2-oxopentanoate + D-Amino acid (R02924, EC 2.6.1.21). Catalysed by D-alanine transaminase: AC233_01345.
* L-Arginine <=> 5-Guanidino-2-oxopentanoate. L-Arginine + Pyruvate <=> 5-Guanidino-2-oxopentanoate + L-Alanine (R08197, EC 2.6.1.84). Catalysed by arginine:pyruvate transaminase: AC233_20655.
* L-Arginine <=> Octopine. Octopine + H2O + Acceptor <=> L-Arginine + Pyruvate + Reduced acceptor (R12707). Catalysed by octopine oxidase subunit A: AC233_06760, AC233_32850; octopine oxidase subunit B: AC233_06770, AC233_32860.
* Indole <=> L-Tryptophan. L-Serine + Indole <=> L-Tryptophan + H2O (R00674, EC 4.2.1.20). Catalysed by tryptophan synthase alpha chain: AC233_25410; tryptophan synthase beta chain: AC233_25420.
* 3-Dehydroshikimate <=> Shikimate. Shikimate + NAD+ <=> 3-Dehydroshikimate + NADH + H+ (R06847, EC 1.1.1.24). Catalysed by quinate/shikimate dehydrogenase (NAD+): AC233_29060.
* Pyridoxal phosphate <=> Pyridoxamine phosphate. Pyridoxamine phosphate + H2O + Oxygen <=> Pyridoxal phosphate + Ammonia + Hydrogen peroxide (R00277, EC 1.4.3.5). Catalysed by pyridoxamine 5'-phosphate oxidase: AC233_14615.
* Pyridoxamine phosphate <=> Pyridoxamine. ATP + Pyridoxamine <=> ADP + Pyridoxamine phosphate (R02493, EC 2.7.1.35). Catalysed by pyridoxine kinase: AC233_06065.
* D-Gluconic acid <=> D-Glucono-1,5-lactone. D-Glucono-1,5-lactone + H2O <=> D-Gluconic acid (R01519, EC 3.1.1.17). Catalysed by gluconolactonase: AC233_27550, AC233_27785.
* D-Glucono-1,5-lactone <=> beta-D-Glucose. beta-D-Glucose + NAD+ <=> D-Glucono-1,5-lactone + NADH + H+ (R01520, EC 1.1.1.47). Catalysed by glucose 1-dehydrogenase: AC233_27010.
* D-Glucono-1,5-lactone <=> beta-D-Glucose. beta-D-Glucose + NADP+ <=> D-Glucono-1,5-lactone + NADPH + H+ (R01521, EC 1.1.1.47). Catalysed by glucose 1-dehydrogenase: AC233_27010.
* D-Glucono-1,5-lactone <=> D-Glucose. D-Glucose + Ubiquinone <=> D-Glucono-1,5-lactone + Ubiquinol (R06620, EC 1.1.5.2). Catalysed by quinoprotein glucose dehydrogenase: AC233_23200.
* D-Gluconic acid <=> 6-Phospho-D-gluconate. ATP + D-Gluconic acid <=> ADP + 6-Phospho-D-gluconate (R01737, EC 2.7.1.12). Catalysed by gluconokinase: AC233_15300.
* 2-Dehydro-3-deoxy-D-gluconate <=> (4S)-4,6-Dihydroxy-2,5-dioxohexanoate. 2-Dehydro-3-deoxy-D-gluconate + NAD+ <=> (4S)-4,6-Dihydroxy-2,5-dioxohexanoate + NADH + H+ (R01542, EC 1.1.1.127). Catalysed by 2-dehydro-3-deoxy-D-gluconate 5-dehydrogenase: AC233_08635.
* 3-Hydroxy-9,10-secoandrosta-1,3,5(10)-triene-9,17-dione <=> 3,4-Dihydroxy-9,10-secoandrosta-1,3,5(10)-triene-9,17-dione. 3-Hydroxy-9,10-secoandrosta-1,3,5(10)-triene-9,17-dione + Reduced FMN + Oxygen <=> 3,4-Dihydroxy-9,10-secoandrosta-1,3,5(10)-triene-9,17-dione + FMN + H2O (R09819, EC 1.14.14.12). Catalysed by 3-hydroxy-9,10-secoandrosta-1,3,5(10)-triene-9,17-dione monooxygenase: AC233_10950.
* Thymine <=> Thymidine. Thymidine + Orthophosphate <=> Thymine + 2-Deoxy-D-ribose 1-phosphate (R01570, EC 2.4.2.2). Catalysed by purine/pyrimidine-nucleoside phosphorylase: AC233_25070.
* dTTP <=> dTMP. dTTP + H2O <=> dTMP + Diphosphate (R11323, EC 3.6.1.-). Catalysed by nucleoside triphosphate pyrophosphatase: AC233_05130.
* Thymidine <=> dTMP. dTMP + H2O <=> Thymidine + Orthophosphate (R01569, EC 3.1.3.5). Catalysed by 5'-nucleotidase: AC233_02000; 5'/3'-nucleotidase: AC233_07525.
* Toluene <=> 4-Cresol. Toluene + NADH + H+ + Oxygen <=> 4-Cresol + NAD+ + H2O (R05666, EC 1.14.13.236). Catalysed by toluene monooxygenase electron transfer component: AC233_11115.
* 7,8-Diaminononanoate <=> 8-Amino-7-(carboxyamino)nonanoate. 7,8-Diaminononanoate + CO2 <=> 8-Amino-7-(carboxyamino)nonanoate (R12933, EC 6.3.3.3). Catalysed by dethiobiotin synthetase: AC233_01115.
* Pimeloyl-CoA <=> 6-Carboxyhex-2-enoyl-CoA. Pimeloyl-CoA + NAD+ <=> 6-Carboxyhex-2-enoyl-CoA + NADH + H+ (R05311, EC 1.3.1.62). Catalysed by pimeloyl-CoA dehydrogenase large subunit: AC233_05470; pimeloyl-CoA dehydrogenase small subunit: AC233_05475, AC233_12315.
* 3-Hydroxypimeloyl-CoA <=> 3-Oxopimeloyl-CoA. 3-Hydroxypimeloyl-CoA + NAD+ <=> 3-Oxopimeloyl-CoA + NADH + H+ (R05305, EC 1.1.1.35). Catalysed by 3-hydroxyacyl-CoA dehydrogenase: AC233_02115, AC233_07995, AC233_12305.
* 3-Oxopimeloyl-CoA <=> Glutaryl-CoA. 3-Oxopimeloyl-CoA + CoA <=> Glutaryl-CoA + Acetyl-CoA (R05586, EC 2.3.1.16). Catalysed by acetyl-CoA acyltransferase: AC233_02120, AC233_08000.
* Biotin <=> Biotinyl-5'-AMP. ATP + Biotin <=> Diphosphate + Biotinyl-5'-AMP (R01074, EC 6.3.4.15). Catalysed by BirA family transcriptional regulator, biotin operon repressor / biotin---[acetyl-CoA-carboxylase] ligase: AC233_01300.
* Biotinyl-5'-AMP <=> Holo-[carboxylase]. Biotinyl-5'-AMP + Apo-[carboxylase] <=> AMP + Holo-[carboxylase] (R05145, EC 6.3.4.15). Catalysed by BirA family transcriptional regulator, biotin operon repressor / biotin---[acetyl-CoA-carboxylase] ligase: AC233_01300.
* (S)-Allantoin <=> (R)(-)-Allantoin (R03925, EC 5.1.99.3). Catalysed by allantoin racemase: AC233_09140.
* (S)-Ureidoglycolate <=> Urea. (S)-Ureidoglycolate <=> Glyoxylate + Urea (R00776, EC 4.3.2.3). Catalysed by ureidoglycolate lyase: AC233_09120, AC233_15390.
* Urea <=> Urea-1-carboxylate. ATP + Urea + HCO3- <=> ADP + Orthophosphate + Urea-1-carboxylate (R00774, EC 6.3.4.6). Catalysed by urea/guanidine carboxylase: AC233_32930.
* Urea-1-carboxylate <=> CO2. Urea-1-carboxylate + H2O <=> 2 CO2 + 2 Ammonia (R00005, EC 3.5.1.54). Catalysed by allophanate hydrolase: AC233_32925.
* Urea <=> HCO3-. Urea + 2 H2O <=> HCO3- + 2 Ammonia (R13420, EC 3.5.1.5). Catalysed by urease subunit alpha: ureC (AC233_03480); urease subunit beta: ureB (AC233_03485); urease subunit gamma: ureA (AC233_03490).
* HCO3- <=> CO2. HCO3- + H+ <=> CO2 + H2O (R10092, EC 4.2.1.1). Catalysed by carbonic anhydrase: AC233_01170, AC233_05335, AC233_20385; carbonic anhydrase: AC233_11615.
* alpha-Maltose 1-phosphate <=> Amylose. alpha-Maltose 1-phosphate + Amylose(n) <=> Orthophosphate + Amylose(n+2) (R09994, EC 2.4.99.16). Catalysed by starch synthase (maltosyl-transferring): AC233_25325.

The pathway described above: Metabolic pathways - Burkholderia sp. HB1
KEGG pathway buq01100
